Methionine and cysteine metabolism in Homo sapiens
Subsystem of ecModel_batch (SysBioChalmers/EnzymeConstrained_humanModels), a genome-scale metabolic model of Homo sapiens. It holds 4 reactions and 5 genes.
The model file names no subsystems; reactions are grouped by the subsystem or pathway that their identifiers have in BiGG, VMH, KEGG or MetaCyc, so a group may be only a fragment of its pathway.

- H+ + mercaptopyruvate + sulfite -> pmet_r0595 in the cytosol. 3-Mercaptopyruvate:Cyanide Sulfurtransferase (arm), encoded by MPST or TST.
- cysteine [cytosol] + H2O [cytosol] + 3.7037e-05 prot_P32929 [extracellular] -> H+ [cytosol] + H2S [cytosol] + NH4+ [cytosol] + pyruvate [cytosol]. L-Cysteine L-Homocysteine-Lyase (Deaminating) (No1), encoded by CTH.
- H+ + H2S + serine -> pmet_r0210 in the cytosol. L-Serine Hydro-Lyase (Adding Homocysteine) (arm), encoded by CBS or LOC102724560.
- H+ [cytosol] + H2S [cytosol] + NH4+ [cytosol] + pyruvate [cytosol] + 3.7037e-05 prot_P32929 [extracellular] -> cysteine [cytosol] + H2O [cytosol]. L-Cysteine L-Homocysteine-Lyase (Deaminating) (reversible) (No1), encoded by CTH.

Genes: CTH, CBS, LOC102724560, MPST, TST